One subsystem of AGORA2 Blautia nov ERR2230071, a genome-scale metabolic model of Blautia nov ERR2230071, version 2.01: 45 reactions and 37 genes.

1. 2,3-Cyclic UMP 3-nucleotidohydrolase, EC 3.1.4.16
   2,3-cyclic UMP(1-) + H2O → 3-UMP(2-) + H+  (cytosol)
   Genes: ERR2230071.contigs.RAST.CDS.2589
   MetaNetX MNXR34

2. 2,3-Cyclic CMP 3-nucleotidohydrolase, EC 3.1.4.16
   2,3-Cyclic CMP + H2O → 3-cmp + H+  (cytosol)
   Genes: ERR2230071.contigs.RAST.CDS.2589
   MetaNetX MNXR35

3. 2,3-Cyclic AMP 3-nucleotidohydrolase, EC 3.1.4.16
   2,3-Cyclic AMP + H2O → 3-AMP(2-) + H+  (cytosol)
   Genes: ERR2230071.contigs.RAST.CDS.2589
   MetaNetX MNXR36

4. 2,3-Cyclic GMP 3-nucleotidohydrolase, EC 3.1.4.16
   2,3-Cyclic GMP + H2O → 3-GMP + H+  (cytosol)
   Genes: ERR2230071.contigs.RAST.CDS.2589
   MetaNetX MNXR37

5. Adenylate Kinase, EC 2.7.4.3
   AMP + ATP ⇌ 2 ADP  (cytosol)
   Genes: ERR2230071.contigs.RAST.CDS.907
   Rhea 12976; KEGG R00127; MetaNetX MNXR95450

6. Adenylate Cyclase, EC 4.6.1.1
   ATP → 3,5-cyclic AMP(1-) + Diphosphate  (cytosol)
   Genes: ERR2230071.contigs.RAST.CDS.250 or ERR2230071.contigs.RAST.CDS.250
   Rhea 15392; KEGG R00089; MetaNetX MNXR95444

7. ADPribose Diphosphatase, EC 3.6.1.13
   ADPribose + H2O → AMP + 2 H+ + alpha-D-Ribose 5-phosphate  (cytosol)
   Genes: ERR2230071.contigs.RAST.CDS.3162
   MetaNetX MNXR95480

8. Adenylosuccinate Synthase, EC 6.3.4.4
   L-aspartate + GTP + IMP → N6-(1,2-Dicarboxyethyl)-AMP + GDP + 2 H+ + phosphate  (cytosol)
   Genes: ERR2230071.contigs.RAST.CDS.2693 or ERR2230071.contigs.RAST.CDS.3028 or ERR2230071.contigs.RAST.CDS.610 or ERR2230071.contigs.RAST.CDS.3027
   Rhea 15756; KEGG R01135; MetaNetX MNXR95495

9. 3, 5-Bisphosphate Nucleotidase, EC 3.1.3.7, 3.1.3.97
   H2O + adenosine 3,5-bismonophosphate(4-) → AMP + phosphate  (cytosol)
   Rhea 10043; KEGG R00188; MetaNetX MNXR96321

10. ATPcytidine 5-Phosphotransferase, EC 2.7.1.213, 2.7.1.48
   ATP + Cytidine → ADP + CMP + H+  (cytosol)
   Genes: ERR2230071.contigs.RAST.CDS.1506 or ERR2230071.contigs.RAST.CDS.1573
   Rhea 24677; KEGG R00513; MetaNetX MNXR97041

11. cytidine kinase (GTP), EC 2.7.1.213, 2.7.1.48
   Cytidine + GTP → CMP + GDP + H+  (cytosol)
   Genes: ERR2230071.contigs.RAST.CDS.1506 or ERR2230071.contigs.RAST.CDS.1573
   Rhea 28165; KEGG R00517; MetaNetX MNXR97042

12. ITPcytidine 5-phosphotransferase, EC 2.7.4.14
   Cytidine + ITP(3-) → CMP + H+ + IDP(3-)  (cytosol)
   Genes: ERR2230071.contigs.RAST.CDS.3209 or ERR2230071.contigs.RAST.CDS.388 or ERR2230071.contigs.RAST.CDS.802 or ERR2230071.contigs.RAST.CDS.3345 or ERR2230071.contigs.RAST.CDS.4128 or ERR2230071.contigs.RAST.CDS.2988 or ERR2230071.contigs.RAST.CDS.2576
   MetaNetX MNXR73711

13. Cytidylate Kinase (CMP), EC 2.7.4.14, 2.7.4.25
   ATP + CMP ⇌ ADP + CDP  (cytosol)
   Genes: ERR2230071.contigs.RAST.CDS.4128 or ERR2230071.contigs.RAST.CDS.3345 or ERR2230071.contigs.RAST.CDS.2988 or ERR2230071.contigs.RAST.CDS.2576 or ERR2230071.contigs.RAST.CDS.802 or ERR2230071.contigs.RAST.CDS.3209 or ERR2230071.contigs.RAST.CDS.388
   Rhea 11603; KEGG R00512; MetaNetX MNXR97047

14. Nucleoside-Diphosphate Kinase (ATP:CDP), EC 2.7.4.6
   ATP + CDP ⇌ ADP + CTP  (cytosol)
   Rhea 25240; KEGG R00570; MetaNetX MNXR101936

15. dCTP deaminase, EC 3.5.4.13
   CTP + H2O + H+ → Ammonium + UTP  (cytosol)
   Genes: ERR2230071.contigs.RAST.CDS.653
   MetaNetX MNXR82167

16. CTP Synthase (NH3), EC 6.3.4.2
   ATP + Ammonium + UTP → ADP + CTP + 2 H+ + phosphate  (cytosol)
   Genes: ERR2230071.contigs.RAST.CDS.2268
   Rhea 16600; KEGG R00571; MetaNetX MNXR96944

17. ribonucleoside-triphosphate reductase (CTP), EC 1.17.4.2
   CTP + Reduced thioredoxin → dCTP + H2O + Oxidized thioredoxin  (cytosol)
   Genes: ERR2230071.contigs.RAST.CDS.960
   KEGG R02022; MetaNetX MNXR104076

18. dCTP deaminase, EC 3.5.4.13
   dCTP + H2O + H+ → dUTP + Ammonium  (cytosol)
   Genes: ERR2230071.contigs.RAST.CDS.653
   Rhea 22683; KEGG R02325; MetaNetX MNXR97201

19. UTPcytidine 5-phosphotransferase, EC 2.7.1.48
   Cytidine + UTP → CMP + H+ + UDP  (cytosol)
   Genes: ERR2230071.contigs.RAST.CDS.1506 or ERR2230071.contigs.RAST.CDS.1573
   MetaNetX MNXR73672

20. Nucleoside-Diphosphate Kinase (ATP:UDP), EC 2.7.4.6
   ATP + UDP ⇌ ADP + UTP  (cytosol)
   Rhea 25101; KEGG R00156; MetaNetX MNXR101935

21. ribonucleoside-triphosphate reductase (UTP), EC 1.17.4.2
   Reduced thioredoxin + UTP → dUTP + H2O + Oxidized thioredoxin  (cytosol)
   Genes: ERR2230071.contigs.RAST.CDS.960
   KEGG R02023; MetaNetX MNXR104079

22. Cytidylate Kinase (dCMP), EC 2.7.4.13, 2.7.4.14, 2.7.4.25
   ATP + dCMP ⇌ ADP + dCDP  (cytosol)
   Genes: ERR2230071.contigs.RAST.CDS.2988 or ERR2230071.contigs.RAST.CDS.4128 or ERR2230071.contigs.RAST.CDS.3345 or ERR2230071.contigs.RAST.CDS.2576 or ERR2230071.contigs.RAST.CDS.802 or ERR2230071.contigs.RAST.CDS.3209 or ERR2230071.contigs.RAST.CDS.388
   Rhea 25097; KEGG R01665; MetaNetX MNXR97053

23. Deoxyadenosine Deaminase, EC 3.5.4.4
   2-deoxyadenosine + H2O + H+ → Deoxyinosine + Ammonium  (cytosol)
   Genes: ERR2230071.contigs.RAST.CDS.983 or ERR2230071.contigs.RAST.CDS.1511
   Rhea 28193; KEGG R02556; MetaNetX MNXR97076

24. Deoxyguanylate Kinase (dGMP:ATP), EC 2.7.4.12, 2.7.4.13, 2.7.4.8
   ATP + dGMP ⇌ ADP + dGDP  (cytosol)
   Genes: ERR2230071.contigs.RAST.CDS.3765 or ERR2230071.contigs.RAST.CDS.2533
   Rhea 12700; KEGG R02090; MetaNetX MNXR97320

25. Deoxyuridine Kinase (ATP:Deoxyuridine), EC 2.7.1.145, 2.7.1.21
   ATP + Deoxyuridine → ADP + dUMP + H+  (cytosol)
   Genes: ERR2230071.contigs.RAST.CDS.2368
   Rhea 28209; KEGG R02099; MetaNetX MNXR97817

26. Thymidylate Synthase, EC 2.1.1.45
   dUMP + 5,10-Methylenetetrahydrofolate → 7,8-Dihydrofolate + dTMP  (cytosol)
   Genes: ERR2230071.contigs.RAST.CDS.1017
   KEGG R02101; MetaNetX MNXR104889

27. DTMP Kinase, EC 2.7.4.12, 2.7.4.13, 2.7.4.9
   ATP + dTMP → ADP + dTDP  (cytosol)
   Rhea 13520; KEGG R02094; MetaNetX MNXR97804

28. Nucleoside-Diphosphate Kinase (ATP:dTDP), EC 2.7.4.6
   ATP + dTDP ⇌ ADP + dTTP  (cytosol)
   Rhea 27685; KEGG R02093; MetaNetX MNXR101937

29. Deoxyuridine Phosphorylase, EC 2.4.2.1, 2.4.2.2, 2.4.2.3, 2.4.2.4
   Deoxyuridine + phosphate ⇌ 2-Deoxy-D-ribose 1-phosphate + uracil  (cytosol)
   Genes: ERR2230071.contigs.RAST.CDS.1508
   Rhea 22827; KEGG R02484; MetaNetX MNXR97818

30. IMP Dehydrogenase, EC 1.1.1.205
   H2O + IMP + NAD+ → H+ + NADH + Xanthosine 5-phosphate  (cytosol)
   Genes: ERR2230071.contigs.RAST.CDS.761 or ERR2230071.contigs.RAST.CDS.1047
   Rhea 11711; KEGG R01130; MetaNetX MNXR100830

31. GMP Synthase, EC 6.3.5.2
   ATP + L-glutamine + H2O + Xanthosine 5-phosphate → AMP + L-glutamate + GMP + 2 H+ + Diphosphate  (cytosol)
   Genes: ERR2230071.contigs.RAST.CDS.114
   Rhea 11683; KEGG R01231; MetaNetX MNXR100384

32. Guanylate Kinase (GMP:ATP), EC 2.7.4.8
   ATP + GMP ⇌ ADP + GDP  (cytosol)
   Genes: ERR2230071.contigs.RAST.CDS.2533 or ERR2230071.contigs.RAST.CDS.3765
   Rhea 20783; KEGG R00332; MetaNetX MNXR100144

33. guanylate kinase (GMPdATP), EC 2.7.4.8
   dATP + GMP ⇌ dADP + GDP  (cytosol)
   Genes: ERR2230071.contigs.RAST.CDS.3765 or ERR2230071.contigs.RAST.CDS.2533
   MetaNetX MNXR69139

34. ATP:AMP Phosphotransferase Ec:2.7.4.11
   ATP + dAMP(2-) ⇌ ADP + dADP  (cytosol)
   Genes: ERR2230071.contigs.RAST.CDS.907
   MetaNetX MNXR68634

35. Nucleoside-Diphosphate Kinase (ATP:GDP), EC 2.7.4.6
   ATP + GDP ⇌ ADP + GTP  (cytosol)
   Rhea 27689; KEGG R00330; MetaNetX MNXR96119

36. Purine-Nucleoside Phosphorylase (Adenosine), EC 2.4.2.1
   Adenosine + phosphate ⇌ Adenine + alpha-D-Ribose 1-phosphate  (cytosol)
   Genes: ERR2230071.contigs.RAST.CDS.1508
   Rhea 27645; KEGG R01561; MetaNetX MNXR103343

37. adenine deaminase, EC 3.5.4.2
   Adenine + H2O + H+ → Hypoxanthine + Ammonium  (cytosol)
   Genes: ERR2230071.contigs.RAST.CDS.4307
   Rhea 23691; KEGG R01244; MetaNetX MNXR95443

38. hypoxanthine dehydrogenase, EC 1.17.1.4
   H2O + Hypoxanthine + NAD+ → H+ + NADH + Xanthine  (cytosol)
   Genes: (ERR2230071.contigs.RAST.CDS.1592 or ERR2230071.contigs.RAST.CDS.1594) or (ERR2230071.contigs.RAST.CDS.389 or ERR2230071.contigs.RAST.CDS.1591) or ERR2230071.contigs.RAST.CDS.1590
   Rhea 24673; KEGG R01768; MetaNetX MNXR100747

39. Purine-Nucleoside Phosphorylase (Xanthosine), EC 2.4.2.-, 2.4.2.1
   phosphate + xanthosine ⇌ alpha-D-Ribose 1-phosphate + Xanthine  (cytosol)
   Genes: ERR2230071.contigs.RAST.CDS.1508
   Rhea 27641; KEGG R02297; MetaNetX MNXR103349

40. ribonucleoside-triphosphate reductase (ATP), EC 1.17.4.2
   ATP + Reduced thioredoxin → dATP + H2O + Oxidized thioredoxin  (cytosol)
   Genes: ERR2230071.contigs.RAST.CDS.960
   KEGG R02014; MetaNetX MNXR104070

41. ribonucleoside-triphosphate reductase (GTP), EC 1.17.4.2
   GTP + Reduced thioredoxin → dGTP + H2O + Oxidized thioredoxin  (cytosol)
   Genes: ERR2230071.contigs.RAST.CDS.960
   KEGG R02020; MetaNetX MNXR104073

42. Nucleoside triphosphate tripolyhydrolase, EC 3.1.5.1
   dGTP + H2O → Deoxyguanosine + triphosphate(5-)  (cytosol)
   Genes: ERR2230071.contigs.RAST.CDS.654
   MetaNetX MNXR69563

43. adenylate kinase (Inorganic triphosphate), EC 2.7.4.3
   AMP + triphosphate(5-) ⇌ ADP + Diphosphate  (cytosol)
   Genes: ERR2230071.contigs.RAST.CDS.907
   MetaNetX MNXR480

44. Thymidine Kinase (ATP:Thymidine), EC 2.7.1.145, 2.7.1.21
   ATP + Thymidine → ADP + dTMP + H+  (cytosol)
   Genes: ERR2230071.contigs.RAST.CDS.2368
   KEGG R01567; MetaNetX MNXR104885

45. UMP Kinase, EC 2.7.4.14, 2.7.4.22, 2.7.4.4
   ATP + UMP ⇌ ADP + UDP  (cytosol)
   KEGG R00158; MetaNetX MNXR105118

Genes: ERR2230071.contigs.RAST.CDS.2589, ERR2230071.contigs.RAST.CDS.4307, ERR2230071.contigs.RAST.CDS.907, ERR2230071.contigs.RAST.CDS.250, ERR2230071.contigs.RAST.CDS.3162, ERR2230071.contigs.RAST.CDS.2693, ERR2230071.contigs.RAST.CDS.3028, ERR2230071.contigs.RAST.CDS.610, ERR2230071.contigs.RAST.CDS.3027, ERR2230071.contigs.RAST.CDS.2268, ERR2230071.contigs.RAST.CDS.1506, ERR2230071.contigs.RAST.CDS.1573, ERR2230071.contigs.RAST.CDS.3209, ERR2230071.contigs.RAST.CDS.388, ERR2230071.contigs.RAST.CDS.802, ERR2230071.contigs.RAST.CDS.3345, ERR2230071.contigs.RAST.CDS.4128, ERR2230071.contigs.RAST.CDS.2988, ERR2230071.contigs.RAST.CDS.2576, ERR2230071.contigs.RAST.CDS.983, ERR2230071.contigs.RAST.CDS.1511, ERR2230071.contigs.RAST.CDS.653, ERR2230071.contigs.RAST.CDS.3765, ERR2230071.contigs.RAST.CDS.2533, ERR2230071.contigs.RAST.CDS.2368, ERR2230071.contigs.RAST.CDS.1508, ERR2230071.contigs.RAST.CDS.114, ERR2230071.contigs.RAST.CDS.1592, ERR2230071.contigs.RAST.CDS.1594, ERR2230071.contigs.RAST.CDS.389, ERR2230071.contigs.RAST.CDS.1591, ERR2230071.contigs.RAST.CDS.1590, ERR2230071.contigs.RAST.CDS.761, ERR2230071.contigs.RAST.CDS.1047, ERR2230071.contigs.RAST.CDS.654, ERR2230071.contigs.RAST.CDS.960, ERR2230071.contigs.RAST.CDS.1017

Subsystem: Nucleotide interconversion